genome2 (anttonalberdi/metadeep): starch degradation II
Organism: an organism or community that the file does not name
3 reactions and 2 genes.
The model file names no subsystems; reactions are grouped by the subsystem or pathway that their identifiers have in BiGG, VMH, KEGG or MetaCyc, so a group may be only a fragment of its pathway.

1. isoamylase
   an exposed unphosphorylated, (α-1,6)-branched malto-oligosaccharide tail on amylopectin + H2O -> amylopectin + a linear malto-oligosaccharide  (cytosol)
   Genes: NODE_42_length_169052_cov_52.594993_49

2. RXN-12384
   a (1,4)-α-glucan containing a (1→6)-α-D-glucan branch + H2O -> 2 a (1→4)-α-D-glucan  (cytosol)
   Genes: NODE_42_length_169052_cov_52.594993_49

3. 4-α-glucanotransferase
   a glucan + maltotriose <-> a glucan + D-glucopyranose  (cytosol)
   Genes: NODE_42_length_169052_cov_52.594993_59

Genes: NODE_42_length_169052_cov_52.594993_59, NODE_42_length_169052_cov_52.594993_49